One subsystem of Lcrispatus_draftGEM_v4 (V-Varga/Vaginomics__GEMs_MCMM), a genome-scale metabolic model of an organism or community that the file does not name: 16 reactions and 24 genes.

1. Phosphoenolpyruvate UDP N acetyl D glucosamine 1 carboxyvinyl transferase, EC 2.5.1.7
   UDP N acetyl alpha D glucosamine + Phosphoenolpyruvate ⇌ Orthophosphate + UDP N acetyl 3 1 carboxyvinyl D glucosamine  (system)
   Genes: LCRIS_00233 or Lcrispatus_WP_005725365.1
   Note: Included by getKEGGModelForOrganism (without HMMs)

2. UDP N acetylmuramate NADP oxidoreductase, EC 1.3.1.98
   NAD + UDP N acetylmuramate ⇌ NADH + H + UDP N acetyl 3 1 carboxyvinyl D glucosamine  (system)
   Genes: LCRIS_00716 or Lcrispatus_WP_013086078.1
   Note: Included by getKEGGModelForOrganism (without HMMs)

3. UDP N acetylmuramate NADP oxidoreductase, EC 1.3.1.98
   NADP + UDP N acetylmuramate ⇌ NADPH + H + UDP N acetyl 3 1 carboxyvinyl D glucosamine  (system)
   Genes: LCRIS_00716 or Lcrispatus_WP_013086078.1
   Note: Included by getKEGGModelForOrganism (without HMMs)

4. D alanine D alanine ligase ADP forming, EC 6.3.2.4
   ATP + 2 D_Alanine ⇌ ADP + Orthophosphate + D Alanyl D alanine  (system)
   Genes: LCRIS_00128 or Lcrispatus_WP_158181647.1
   Note: Included by getKEGGModelForOrganism (without HMMs)

5. UDP N acetylmuramoyl L alanyl D glutamyl L lysine alanyl D alanine ligase ADP forming, EC 6.3.2.10
   ATP + D Alanyl D alanine + UDP N acetylmuramoyl L alanyl gamma D glutamyl L lysine ⇌ ADP + Orthophosphate + UDPMurNAc oyl L Ala D gamma Glu L Lys D Ala D Ala  (system)
   Genes: LCRIS_00269 or Lcrispatus_WP_158181689.1
   Note: Included by getKEGGModelForOrganism (without HMMs)

6. UDPMurAc oyl L Ala D gamma Glu L Lys D Ala D Ala undecaprenyl phosphate phospho N acetylmuramoyl pentapeptide transferase, EC 2.7.8.13
   UDPMurNAc oyl L Ala D gamma Glu L Lys D Ala D Ala + di trans poly cis Undecaprenyl phosphate ⇌ UMP + MurAc oyl L Ala D gamma Glu L Lys D Ala D Ala diphospho undecaprenol  (system)
   Genes: LCRIS_00825 or Lcrispatus_WP_013086153.1
   Note: Included by getKEGGModelForOrganism (without HMMs)

7. UDP N acetylmuramoyl L alanyl gamma D glutamyl meso 2 6 diaminopimeloyl D alanyl D alanine undecaprenyl phosphate phospho N acetylmuramoyl pentapeptide transferase, EC 2.7.8.13
   UDP N acetylmuramoyl L alanyl D glutamyl 6 carboxy L lysyl D alanyl D alanine + di trans poly cis Undecaprenyl phosphate ⇌ UMP + Undecaprenyl diphospho N acetylmuramoyl L alanyl D glutamyl meso 2 6 diaminopimeloyl D alanyl D alanine  (system)
   Genes: LCRIS_00825 or Lcrispatus_WP_013086153.1
   Note: Included by getKEGGModelForOrganism (without HMMs)

8. UDP N acetyl D glucosamine undecaprenyl diphospho N acetylmuramoyl L alanyl gamma D glutamyl meso 2 6 diaminopimeloyl D alanyl D alanine 4 beta N acetylglucosaminlytransferase, EC 2.4.1.227
   UDP N acetyl alpha D glucosamine + Undecaprenyl diphospho N acetylmuramoyl L alanyl D glutamyl meso 2 6 diaminopimeloyl D alanyl D alanine ⇌ UDP + Undecaprenyl diphospho N acetylmuramoyl N acetylglucosamine L alanyl D glutamyl meso 2 6 diaminopimeloyl D alanyl D alanine  (system)
   Genes: LCRIS_00827 or Lcrispatus_WP_023488121.1
   Note: Included by getKEGGModelForOrganism (without HMMs)

9. UDP N acetyl D glucosamine N acetyl alpha D muramyl oyl L Ala gamma D Glu L Lys D Ala D Ala diphosphoundecaprenol 4 beta N acetylglucosaminlytransferase, EC 2.4.1.227
   UDP N acetyl alpha D glucosamine + MurAc oyl L Ala D gamma Glu L Lys D Ala D Ala diphospho undecaprenol ⇌ UDP + Undecaprenyl diphospho N acetylmuramoyl N acetylglucosamine L alanyl gamma D glutamyl L lysyl D alanyl D alanine  (system)
   Genes: LCRIS_00827 or Lcrispatus_WP_023488121.1
   Note: Included by getKEGGModelForOrganism (without HMMs)

10. beta D GlcNAc 1 4 Mur2Ac oyl L Ala gamma D Glu L Lys D Ala D Ala diphospho ditrans octacis undecaprenol L glutamine amidoligase ADP forming, EC 6.3.5.13
   ATP + Ammonia + Undecaprenyl diphospho N acetylmuramoyl N acetylglucosamine L alanyl gamma D glutamyl L lysyl D alanyl D alanine ⇌ ADP + Orthophosphate + Undecaprenyl diphospho N acetylmuramoyl N acetylglucosamine L alanyl D isoglutaminyl L lysyl D alanyl D alanine  (system)
   Genes: LCRIS_00759 or LCRIS_01916 or Lcrispatus_WP_013086108.1 or Lcrispatus_WP_150399414.1
   Note: Included by getKEGGModelForOrganism (without HMMs)

11. UDP N acetylmuramoyl L alanyl D glutamyl meso 2 6 diaminoheptanedioate D alanyl D alanine ligase ADP forming, EC 6.3.2.10
   ATP + D Alanyl D alanine + UDP N acetylmuramoyl L alanyl gamma D glutamyl meso 2 6 diaminopimelate ⇌ ADP + Orthophosphate + UDP N acetylmuramoyl L alanyl D glutamyl 6 carboxy L lysyl D alanyl D alanine  (system)
   Genes: LCRIS_00269 or Lcrispatus_WP_158181689.1
   Note: Included by getKEGGModelForOrganism (without HMMs)

12. UDP N acetylmuramate L alanine ligase ADP forming, EC 6.3.2.8
   ATP + L_Alanine + UDP N acetylmuramate ⇌ ADP + Orthophosphate + UDP N acetylmuramoyl L alanine  (system)
   Genes: LCRIS_01540 or Lcrispatus_WP_158182057.1
   Note: Included by getKEGGModelForOrganism (without HMMs)

13. UDP N acetylmuramoyl L alanine D glutamate ligase ADP forming, EC 6.3.2.9
   ATP + D_Glutamate + UDP N acetylmuramoyl L alanine ⇌ ADP + Orthophosphate + UDP N acetylmuramoyl L alanyl D glutamate  (system)
   Genes: LCRIS_00826 or Lcrispatus_WP_005718839.1
   Note: Included by getKEGGModelForOrganism (without HMMs)

14. UDP N acetylmuramoyl L alanyl D glutamate L lysine gamma ligase ADP forming, EC 6.3.2.7
   ATP + L_Lysine + UDP N acetylmuramoyl L alanyl D glutamate ⇌ ADP + Orthophosphate + UDP N acetylmuramoyl L alanyl gamma D glutamyl L lysine  (system)
   Genes: Lcrispatus_WP_005720979.1
   Note: Included by getKEGGModelForOrganism (using HMMs)

15. 2E 6E farnesyl diphosphate isopentenyl diphosphate cistransferase adding 8 isopentenyl units, EC 2.5.1.31
   8 Isopentenyl_diphosphate + trans trans Farnesyl diphosphate ⇌ 8 Diphosphate + di trans poly cis Undecaprenyl diphosphate  (system)
   Genes: LCRIS_01281 or Lcrispatus_WP_005719282.1
   Note: Included by getKEGGModelForOrganism (without HMMs)

16. undecaprenyl diphosphate phosphohydrolase, EC 3.6.1.27
   H2O + di trans poly cis Undecaprenyl diphosphate → Orthophosphate + di trans poly cis Undecaprenyl phosphate  (system)
   Genes: LCRIS_01630
   Note: Included by getKEGGModelForOrganism (without HMMs)

Genes: LCRIS_00233, Lcrispatus_WP_005725365.1, LCRIS_00128, Lcrispatus_WP_158181647.1, LCRIS_00826, Lcrispatus_WP_005718839.1, LCRIS_00716, Lcrispatus_WP_013086078.1, LCRIS_01540, Lcrispatus_WP_158182057.1, LCRIS_00269, Lcrispatus_WP_158181689.1, LCRIS_00759, LCRIS_01916, Lcrispatus_WP_013086108.1, Lcrispatus_WP_150399414.1, LCRIS_00827, Lcrispatus_WP_023488121.1, LCRIS_01630, LCRIS_00825, Lcrispatus_WP_013086153.1, LCRIS_01281, Lcrispatus_WP_005719282.1, Lcrispatus_WP_005720979.1

Subsystem: Peptidoglycan biosynthesis